MetaCyc:methylerythritol phosphate pathway I in an organism or community that the file does not name
Subsystem of Model Exported from COBRA Toolbox (emilpaulitz/PCM), a genome-scale metabolic model of an organism or community that the file does not name. It holds 11 reactions and 7 genes.

- Adenosine 5-triphosphate + 4-Cytidine_5-diphospho-2-C-methyl-D-erythritol + 0.487235 prot_G00604 → Adenosine 5-diphosphate + H+, proton + 2-Phospho-4-cytidine_5-diphospho-2-C-methyl-D-erythritol in the chloroplast. CDP-ME_kinase (EC 2.7.1.148), encoded by ATYo_0_2G25980. Rhea 18437, 18438; KEGG R05634; MetaNetX MNXR153163.
- NADPH + H+, proton + 1-Deoxy-D-xylulose_5-phosphate + 2.7279 prot_G01222 → NADP+ + 2-C-Methyl-D-erythritol_4-phosphate in the chloroplast. 1-deoxy-D-xylulose-5-phosphate_isomeroreductase (reversible) (EC 1.1.1.267), encoded by ATYo_0_5G61350. Rhea 13717, 13718; KEGG R05688; MetaNetX MNXR153413.
- NADP+ + 2-C-Methyl-D-erythritol_4-phosphate + 2.7279 prot_G01222 → NADPH + H+, proton + 1-Deoxy-D-xylulose_5-phosphate in the chloroplast. 1-deoxy-D-xylulose-5-phosphate_isomeroreductase (EC 1.1.1.267), encoded by ATYo_0_5G61350. Rhea 13717, 13718; KEGG R05688; MetaNetX MNXR153413.
- Pyruvate + H+, proton + Glyceraldehyde 3-phosphate + 33.4733 prot_G01192 → 1-Deoxy-D-xylulose_5-phosphate + CO2, carbon dioxide in the chloroplast. 1-deoxy-D-xylulose-5-phosphate_synthase (EC 2.2.1.7), encoded by ATYo_0_4G22990. Rhea 12605, 12606; KEGG R05636; MetaNetX MNXR153417.
- H+, proton + 2-C-Methyl-D-erythritol_4-phosphate + Cytidine triphosphate + 0.310545 prot_G00547 → Diphosphate, Pyrophosphate + 4-Cytidine_5-diphospho-2-C-methyl-D-erythritol in the chloroplast. 2-C-methyl-D-erythritol 4-phosphate cytidylyltransferase (EC 2.7.7.60), encoded by ATYo_0_2G11310. Rhea 13429, 13430; KEGG R05633; MetaNetX MNXR153215.
- Diphosphate, Pyrophosphate + 4-Cytidine_5-diphospho-2-C-methyl-D-erythritol + 0.310545 prot_G00547 → H+, proton + 2-C-Methyl-D-erythritol_4-phosphate + Cytidine triphosphate in the chloroplast. 2-C-methyl-D-erythritol_4-phosphate_cytidylyltransferase (reversible) (EC 2.7.7.60), encoded by ATYo_0_2G11310. Rhea 13429, 13430; KEGG R05633; MetaNetX MNXR153215.
- 2-Phospho-4-cytidine_5-diphospho-2-C-methyl-D-erythritol + 2.29444 prot_G00131 → 2-C-Methyl-D-erythritol 2 4-cyclodiphosphate + Cytidine 5-monophosphate in the chloroplast. 2-Phospho-4-(cytidine 5'-diphospho)-2-C-methyl-D-erythritol CMP-lyase (cyclizing) (EC 4.6.1.12), encoded by ATYo_0_1G56950. Rhea 23864, 23865; KEGG R05637; MetaNetX MNXR188381.
- [PR0101] Isopentenyl_diphosphate + 0.000255203 prot_G00767 → Dimethylallyl_diphosphate in the chloroplast. isopentenyl-diphosphate Delta3-Delta2-isomerase (EC 5.3.3.2), encoded by ATYo_0_3G11860. Rhea 23284, 23285; KEGG R01123; MetaNetX MNXR100796.
- Dimethylallyl_diphosphate + 0.000255203 prot_G00767 → [PR0101] Isopentenyl_diphosphate in the chloroplast. isopentenyl-diphosphate Delta3-Delta2-isomerase (reversible) (EC 5.3.3.2), encoded by ATYo_0_3G11860. Rhea 23284, 23285; KEGG R01123; MetaNetX MNXR100796.
- [PR0101] Isopentenyl_diphosphate + 0.000257832 prot_G01399 → Dimethylallyl_diphosphate in the chloroplast. isopentenyl-diphosphate Delta3-Delta2-isomerase (EC 5.3.3.2), encoded by ATYo_0_5G24090. Rhea 23284, 23285; KEGG R01123; MetaNetX MNXR100796.
- Dimethylallyl_diphosphate + 0.000257832 prot_G01399 → [PR0101] Isopentenyl_diphosphate in the chloroplast. isopentenyl-diphosphate Delta3-Delta2-isomerase (reversible) (EC 5.3.3.2), encoded by ATYo_0_5G24090. Rhea 23284, 23285; KEGG R01123; MetaNetX MNXR100796.